Pathway: Nicotinate and nicotinamide metabolism - Candidatus Liberibacter asiaticus gxpsy
KEGG pathway laa00760
Organism: Candidatus Liberibacter asiaticus gxpsy (Prokaryotes > Bacteria > Alphaproteobacteria > Liberibacter)
The steps and any description are KEGG's general ones. This genome's genes are matched to them by orthology.
Class: Metabolism > Metabolism of cofactors and vitamins

[Reactions]
* Nicotinate D-ribonucleotide <=> Deamino-NAD+. ATP + Nicotinate D-ribonucleotide <=> Diphosphate + Deamino-NAD+ (R03005, EC 2.7.7.18). Catalysed by nicotinate-nucleotide adenylyltransferase: WSI_02715.
* Deamino-NAD+ => NAD+. ATP + Deamino-NAD+ + Ammonia <=> AMP + Diphosphate + NAD+ (R00189, EC 6.3.1.5). Catalysed by NAD+ synthase: WSI_04340.
* Nicotinate D-ribonucleotide <=> Nicotinate. Nicotinate D-ribonucleotide + Diphosphate + ADP + Orthophosphate <=> Nicotinate + 5-Phospho-alpha-D-ribose 1-diphosphate + ATP + H2O + H+ (R01724, EC 6.3.4.21). Catalysed by nicotinate phosphoribosyltransferase: WSI_01610.
* Nicotinate D-ribonucleotide => Nicotinate D-ribonucleoside. Nicotinate D-ribonucleotide + H2O <=> Nicotinate D-ribonucleoside + Orthophosphate (R03346, EC 3.1.3.5). Catalysed by 5'/3'-nucleotidase: WSI_02560.
* Nicotinamide D-ribonucleotide <=> NAD+. ATP + Nicotinamide D-ribonucleotide <=> Diphosphate + NAD+ (R00137, EC 2.7.7.18). Catalysed by nicotinate-nucleotide adenylyltransferase: WSI_02715.
* NAD+ => NADP+. ATP + NAD+ <=> ADP + NADP+ (R00104, EC 2.7.1.23). Catalysed by NAD+ kinase: WSI_02215.
* Nicotinamide D-ribonucleotide => Nicotinamide-beta-riboside. Nicotinamide D-ribonucleotide + H2O <=> Nicotinamide-beta-riboside + Orthophosphate (R02323, EC 3.1.3.5). Catalysed by 5'/3'-nucleotidase: WSI_02560.
